AGORA 1.03 Eubacterium hallii DSM 3353: Aminosugar metabolism
Organism: Eubacterium hallii DSM 3353
10 reactions and 13 genes.

1. Hexosaminidase (AHEXASE3), EC 3.2.1.52
   N,N-diacetylchitobiose + Water <=> 2 N-acetyl-D-glucosamine  (cytosol)
   Genes: 411469.3.peg.1337

2. N-acetylmannosamine 6-phosphate epimerase (AMANAPEr), EC 5.1.3.9
   N-acetyl-D-mannosamine 6-phosphate(2-) <=> N-acetyl-D-glucosamine 6-phosphate(2-)  (cytosol)
   Genes: 411469.3.peg.1640

3. N-Acetylglucosamine-6-Phosphate Deacetylase (AGDC), EC 3.5.1.25
   N-acetyl-D-glucosamine 6-phosphate(2-) + Water => acetate + D-Glucosamine 6-phosphate  (cytosol)
   Genes: 411469.3.peg.1642

4. Glucosamine-6-Phosphate Deaminase (G6PDA), EC 3.5.99.6
   D-Glucosamine 6-phosphate + Water => D-Fructose 6-phosphate + Ammonium  (cytosol)
   Genes: 411469.3.peg.1639

5. Glutamine-Fructose-6-Phosphate Transaminase (GF6PTA), EC 2.6.1.16
   D-Fructose 6-phosphate + L-glutamine => D-Glucosamine 6-phosphate + L-glutamate(1-)  (cytosol)
   Genes: 411469.3.peg.1782 or 411469.3.peg.2219 or 411469.3.peg.2555

6. UDP-N-Acetylglucosamine Diphosphorylase (UAGDP), EC 2.7.7.23
   N-Acetyl-D-glucosamine 1-phosphate + proton + UTP => Diphosphate + UDP-N-acetyl-alpha-D-glucosamine(2-)  (cytosol)
   Genes: 411469.3.peg.1676

7. UDP-N-Acetylglucosamine 4-Epimerase (UAG4E), EC 5.1.3.2, 5.1.3.7
   UDP-N-acetyl-alpha-D-glucosamine(2-) <=> UDP-N-acetyl-D-galactosamine(2-)  (cytosol)
   Genes: 411469.3.peg.2223 or 411469.3.peg.2636 or 411469.3.peg.2646

8. UDP-N-acetylglucosamine acyltransferase (UAGAAT), EC 2.3.1.129
   (R)-3-Hydroxytetradecanoyl-[acyl-carrier protein] + UDP-N-acetyl-alpha-D-glucosamine(2-) <=> acyl carrier protein + UDP-3-O-(3-hydroxytetradecanoyl)-N-acetylglucosamine  (cytosol)

9. UDP-N-acetylglucosamine 1-carboxyvinyltransferase (EC 2.5.1.7) (UAGCVT_r)
   Phosphoenolpyruvate + UDP-N-acetyl-alpha-D-glucosamine(2-) <=> hydrogenphosphate + UDP-N-acetyl-3-O-(1-carboxyvinyl)-D-glucosamine  (cytosol)
   Genes: 411469.3.peg.2045

10. UDPgalactopyranose mutase (UDPGALM), EC 5.4.99.9
   UDP-D-galactose(2-) => UDP-D-galacto-1,4-furanose  (cytosol)
   Genes: 411469.3.peg.2665

Genes: 411469.3.peg.1642, 411469.3.peg.1337, 411469.3.peg.1640, 411469.3.peg.1639, 411469.3.peg.1782, 411469.3.peg.2219, 411469.3.peg.2555, 411469.3.peg.2223, 411469.3.peg.2636, 411469.3.peg.2646, 411469.3.peg.2045, 411469.3.peg.1676, 411469.3.peg.2665